One subsystem of AGORA2 Bifidobacterium breve MCC 1454, a genome-scale metabolic model of Bifidobacterium breve MCC 1454, version 2.01: 7 reactions and 12 genes.

reaction | equation | compartment | EC | gene rule | PMID
b-galactosidase | H2O + Lactose -> D-Galactose + D-glucose | cytosol | 3.2.1.23 | BBM1454_RS01455 or BBM1454_RS09700 or BBM1454_RS02815 or BBM1454_RS02250 or BBM1454_RS03485 or BBM1454_RS09380 | -
Galactokinase | ATP + D-Galactose -> ADP + D-galactopyranose 1-phosphate + H+ | cytosol | 2.7.1.6 | BBM1454_RS09875 | -
Galactose-1-Phosphate Uridylyltransferase | D-galactopyranose 1-phosphate + H+ + UTP <-> Diphosphate + UDP-D-galactose(2-) | cytosol | 2.7.7.10, 2.7.7.64 | BBM1454_RS09880 | -
UDPglucose 4-Epimerase | UDPglucose <-> UDP-D-galactose(2-) | cytosol | 5.1.3.2 | BBM1454_RS02430 or BBM1454_RS01285 or BBM1454_RS10685 | -
UDPglucose-Hexose-1-Phosphate Uridylyltransferase | D-galactopyranose 1-phosphate + UDPglucose <-> D-Glucose 1-phosphate + UDP-D-galactose(2-) | cytosol | 2.7.7.12 | - | -
UTP-Glucose-1-Phosphate Uridylyltransferase | D-Glucose 1-phosphate + H+ + UTP <-> Diphosphate + UDPglucose | cytosol | 2.7.7.9 | BBM1454_RS05915 | -
Tagatose-bisphosphate aldolase | D-Tagatose 1,6-biphosphate <-> Dihydroxyacetone phosphate + Glyceraldehyde 3-phosphate | cytosol | 4.1.2.40 | - | -

Subsystem: Galactose metabolism